A KEGG organism pathway
Organism: Prevotella fusca (Prokaryotes > Bacteria > Bacteroidota > Prevotella)
Projected from a reference pathway through KEGG orthologs, so not all of it need apply to this organism.

Reaction sequence 1
Step 1: Acetyl-CoA <=> Acetyl phosphate. Acetyl-CoA + Orthophosphate <=> CoA + Acetyl phosphate (R00230, EC 2.3.1.8). Catalysed by phosphate acetyltransferase: ADJ77_00245.
Step 2: Acetyl phosphate <=> Acetate. ATP + Acetate <=> ADP + Acetyl phosphate (R00315, EC 2.7.2.1). Catalysed by acetate kinase: ADJ77_00240.

Reaction sequence 2
Step 1: (S)-Malate <=> Pyruvate + CO2. (S)-Malate + NADP+ <=> Pyruvate + CO2 + NADPH + H+ (R00216, EC 1.1.1.40). Catalysed by malate dehydrogenase (oxaloacetate-decarboxylating)(NADP+): ADJ77_10010.
Step 2: Pyruvate <=> Phosphoenolpyruvate. ATP + Pyruvate + Orthophosphate <=> AMP + Phosphoenolpyruvate + Diphosphate (R00206, EC 2.7.9.1). Catalysed by pyruvate, orthophosphate dikinase: ADJ77_03535.

Reaction sequence 3 (genes listed for only part of it)
Step 1: Acetyl-CoA <=> Pyruvate. 2 Reduced ferredoxin + Acetyl-CoA + CO2 + 2 H+ <=> 2 Oxidized ferredoxin + Pyruvate + CoA (R01196, EC 1.2.7.1, 1.2.7.11). Catalysed by 2-oxoglutarate/2-oxoacid ferredoxin oxidoreductase subunit alpha: ADJ77_03665, ADJ77_06725; 2-oxoglutarate/2-oxoacid ferredoxin oxidoreductase subunit beta: ADJ77_03660, ADJ77_06720; pyruvate-ferredoxin/flavodoxin oxidoreductase: ADJ77_03560. Alternatively: Pyruvate + CoA + Oxidized flavodoxin <=> Acetyl-CoA + CO2 + Reduced flavodoxin (R10866, EC 1.2.8.1). Catalysed by pyruvate-ferredoxin/flavodoxin oxidoreductase: ADJ77_03560.
Step 2: Pyruvate <=> Phosphoenolpyruvate. Reaction R00206 (ADJ77_03535), as in step 2 of reaction sequence 2.
Step 3: Phosphoenolpyruvate <=> Oxaloacetate. Reaction R00345. No gene is listed for this step.
Alternative to steps 2-3: Pyruvate <=> Oxaloacetate. ATP + Pyruvate + HCO3- <=> ADP + Orthophosphate + Oxaloacetate (R00344, EC 6.4.1.1). Catalysed by pyruvate carboxylase subunit B: ADJ77_11420.
Step 4: Oxaloacetate <=> (S)-Malate. (S)-Malate + NAD+ <=> Oxaloacetate + NADH + H+ (R00342, EC 1.1.1.37). Catalysed by malate dehydrogenase: ADJ77_04960.
Step 5: (S)-Malate <=> Fumarate. (S)-Malate <=> Fumarate + H2O (R01082, EC 4.2.1.2). Catalysed by fumarate hydratase, class I: ADJ77_10885.
Step 6: Fumarate <=> Succinate. Quinone + Succinate <=> Hydroquinone + Fumarate (R02164, EC 1.3.5.1). Catalysed by succinate dehydrogenase flavoprotein subunit: sdhA (ADJ77_06245); succinate dehydrogenase iron-sulfur subunit: ADJ77_06240; succinate dehydrogenase cytochrome b subunit: ADJ77_06250.
Step 7: Succinate <=> Succinyl-CoA. ATP + Succinate + CoA <=> ADP + Orthophosphate + Succinyl-CoA (R00405, EC 6.2.1.5). Catalysed by succinyl-CoA synthetase alpha subunit: ADJ77_03245; succinyl-CoA synthetase beta subunit: sucC (ADJ77_03240).
Step 8: Succinyl-CoA <=> 2-Oxoglutarate. 2 Reduced ferredoxin + Succinyl-CoA + CO2 + 2 H+ <=> 2 Oxidized ferredoxin + 2-Oxoglutarate + CoA (R01197, EC 1.2.7.11, 1.2.7.3). Catalysed by 2-oxoglutarate/2-oxoacid ferredoxin oxidoreductase subunit alpha: ADJ77_03665, ADJ77_06725; 2-oxoglutarate/2-oxoacid ferredoxin oxidoreductase subunit beta: ADJ77_03660, ADJ77_06720; 2-oxoglutarate ferredoxin oxidoreductase subunit delta: ADJ77_03670; 2-oxoglutarate ferredoxin oxidoreductase subunit gamma: ADJ77_03655.
Step 9: 2-Oxoglutarate <=> Isocitrate. Reaction R00267. No gene is listed for this step.
Step 10: Isocitrate <=> cis-Aconitate. Reaction R01900. No gene is listed for this step.
Step 11: cis-Aconitate <=> Citrate. Reaction R01325. No gene is listed for this step.
Step 12: Citrate <=> (3S)-Citryl-CoA. Reaction R01322. No gene is listed for this step.
Step 13: (3S)-Citryl-CoA <=> Oxaloacetate + Acetyl-CoA. Reaction R00354. No gene is listed for this step.

Reaction sequence 4 (genes listed for only part of it)
Step 1: CO2 + D-Ribulose 1,5-bisphosphate <=> 3-Phospho-D-glycerate. Reaction R00024. No gene is listed for this step.
Step 2: 3-Phospho-D-glycerate <=> 3-Phospho-D-glyceroyl phosphate. ATP + 3-Phospho-D-glycerate <=> ADP + 3-Phospho-D-glyceroyl phosphate (R01512, EC 2.7.2.3). Catalysed by phosphoglycerate kinase: pgk (ADJ77_08105).
Step 3: 3-Phospho-D-glyceroyl phosphate <=> D-Glyceraldehyde 3-phosphate. D-Glyceraldehyde 3-phosphate + Orthophosphate + NAD+ <=> 3-Phospho-D-glyceroyl phosphate + NADH + H+ (R01061, EC 1.2.1.12). Catalysed by glyceraldehyde 3-phosphate dehydrogenase (phosphorylating): ADJ77_02130.
Step 4: D-Glyceraldehyde 3-phosphate <=> Glycerone phosphate. Reaction R01015. No gene is listed for this step.
Step 5: D-Glyceraldehyde 3-phosphate + Glycerone phosphate <=> D-Fructose 1,6-bisphosphate. D-Fructose 1,6-bisphosphate <=> Glycerone phosphate + D-Glyceraldehyde 3-phosphate (R01068, EC 4.1.2.13). Catalysed by fructose-bisphosphate aldolase, class II: ADJ77_04515.
Step 6: D-Fructose 1,6-bisphosphate <=> D-Fructose 6-phosphate. D-Fructose 1,6-bisphosphate + H2O <=> D-Fructose 6-phosphate + Orthophosphate (R00762, EC 3.1.3.11). Catalysed by fructose-1,6-bisphosphatase III: ADJ77_12910.
Step 7: D-Fructose 6-phosphate + D-Glyceraldehyde 3-phosphate <=> D-Erythrose 4-phosphate + D-Xylulose 5-phosphate (R01067, EC 2.2.1.1). Catalysed by transketolase: ADJ77_07855.
Step 8: D-Erythrose 4-phosphate + Glycerone phosphate <=> Sedoheptulose 1,7-bisphosphate. Sedoheptulose 1,7-bisphosphate <=> Glycerone phosphate + D-Erythrose 4-phosphate (R01829, EC 4.1.2.13). Catalysed by fructose-bisphosphate aldolase, class II: ADJ77_04515.
Step 9: From the product of step 7: D-Erythrose 4-phosphate + D-Fructose 6-phosphate <=> Sedoheptulose 7-phosphate + D-Glyceraldehyde 3-phosphate. Reaction R08575. No gene is listed for this step.
Step 10: From the product of step 8: Sedoheptulose 1,7-bisphosphate <=> Sedoheptulose 7-phosphate. Reaction R01845. No gene is listed for this step.
Step 11: Sedoheptulose 7-phosphate + D-Glyceraldehyde 3-phosphate <=> D-Ribose 5-phosphate + D-Xylulose 5-phosphate (R01641, EC 2.2.1.1). Catalysed by transketolase: ADJ77_07855.
Step 12: D-Ribose 5-phosphate <=> D-Ribulose 5-phosphate (R01056, EC 5.3.1.6). Catalysed by ribose 5-phosphate isomerase B: ADJ77_07850.
Step 13: From the product of step 11: D-Xylulose 5-phosphate <=> D-Ribulose 5-phosphate. D-Ribulose 5-phosphate <=> D-Xylulose 5-phosphate (R01529, EC 5.1.3.1). Catalysed by ribulose-phosphate 3-epimerase: ADJ77_03495.
Step 14: D-Ribulose 5-phosphate <=> D-Ribulose 1,5-bisphosphate. Reaction R01523. No gene is listed for this step.

Reaction sequence 5 (genes listed for only part of it)
Step 1: beta-D-Glucose 6-phosphate <=> D-Glucono-1,5-lactone 6-phosphate. Reaction R02736 or R10907. No gene is listed for this step.
Step 2: D-Glucono-1,5-lactone 6-phosphate <=> 6-Phospho-D-gluconate. D-Glucono-1,5-lactone 6-phosphate + H2O <=> 6-Phospho-D-gluconate (R02035, EC 3.1.1.31). Catalysed by 6-phosphogluconolactonase: ADJ77_01340.
Step 3: 6-Phospho-D-gluconate <=> D-Ribulose 5-phosphate. Reaction R01528 or R10221. No gene is listed for this step.
Step 4: D-Ribulose 5-phosphate <=> D-Xylulose 5-phosphate. Reaction R01529 (ADJ77_03495), as in step 13 of reaction sequence 4.
Step 5: From the product of step 3: D-Ribulose 5-phosphate <=> D-Ribose 5-phosphate. Reaction R01056 (ADJ77_07850), as in step 12 of reaction sequence 4.
Step 6: D-Ribose 5-phosphate + D-Xylulose 5-phosphate <=> Sedoheptulose 7-phosphate + D-Glyceraldehyde 3-phosphate. Reaction R01641 (ADJ77_07855), as in step 11 of reaction sequence 4.
Step 7: Sedoheptulose 7-phosphate + D-Glyceraldehyde 3-phosphate <=> D-Erythrose 4-phosphate + D-Fructose 6-phosphate. Reaction R08575. No gene is listed for this step.
Step 8: D-Erythrose 4-phosphate + D-Xylulose 5-phosphate <=> D-Fructose 6-phosphate + D-Glyceraldehyde 3-phosphate. Reaction R01067 (ADJ77_07855), as in step 7 of reaction sequence 4.
Step 9: D-Fructose 6-phosphate <=> alpha-D-Glucose 6-phosphate. alpha-D-Glucose 6-phosphate <=> D-Fructose 6-phosphate (R13199, EC 5.3.1.9). Catalysed by glucose-6-phosphate isomerase: ADJ77_01250.
Step 10: alpha-D-Glucose 6-phosphate <=> beta-D-Glucose 6-phosphate (R02739, EC 5.3.1.9). Catalysed by glucose-6-phosphate isomerase: ADJ77_01250.

Further reactions
2-Oxoglutarate <=> L-Glutamate. L-Glutamate + NADP+ + H2O <=> 2-Oxoglutarate + Ammonia + NADPH + H+ (R00248, EC 1.4.1.13, 1.4.1.4). Catalysed by glutamate dehydrogenase (NADP+): ADJ77_03155, ADJ77_04640; glutamate synthase (NADPH) small chain: ADJ77_08115.
Glycine <=> L-Serine. 5,10-Methylenetetrahydrofolate + Glycine + H2O <=> Tetrahydrofolate + L-Serine (R00945, EC 2.1.2.1). Catalysed by glycine hydroxymethyltransferase: glyA (ADJ77_02575).
Hydroxypyruvate <=> D-Glycerate. D-Glycerate + NAD+ <=> Hydroxypyruvate + NADH + H+ (R01388, EC 1.1.1.29). Catalysed by glycerate dehydrogenase: ADJ77_11945.
D-Glycerate <=> 2-Phospho-D-glycerate. D-Glycerate + ATP <=> 2-Phospho-D-glycerate + ADP (R08572, EC 2.7.1.165). Catalysed by glycerate 2-kinase: ADJ77_02915.
2-Phospho-D-glycerate <=> Phosphoenolpyruvate. 2-Phospho-D-glycerate <=> Phosphoenolpyruvate + H2O (R00658, EC 4.2.1.11). Catalysed by enolase 1/2/3: eno (ADJ77_02610).
Acetate <=> Acetyl-CoA. ATP + Acetate + CoA <=> AMP + Diphosphate + Acetyl-CoA (R00235, EC 6.2.1.1). Catalysed by acetyl-CoA synthetase: ADJ77_00315.
Formate + Tetrahydrofolate <=> 10-Formyltetrahydrofolate. Tetrahydrofolate + Formate + ATP <=> ADP + Orthophosphate + 10-Formyltetrahydrofolate (R00943, EC 6.3.4.3). Catalysed by formate--tetrahydrofolate ligase: ADJ77_08950.
10-Formyltetrahydrofolate <=> 5,10-Methenyltetrahydrofolate. 5,10-Methenyltetrahydrofolate + H2O <=> 10-Formyltetrahydrofolate + H+ (R01655, EC 3.5.4.9). Catalysed by methylenetetrahydrofolate dehydrogenase (NADP+) / methenyltetrahydrofolate cyclohydrolase: ADJ77_03680.
5,10-Methenyltetrahydrofolate <=> 5,10-Methylenetetrahydrofolate. 5,10-Methylenetetrahydrofolate + NADP+ <=> 5,10-Methenyltetrahydrofolate + NADPH (R01220, EC 1.5.1.5). Catalysed by methylenetetrahydrofolate dehydrogenase (NADP+) / methenyltetrahydrofolate cyclohydrolase: ADJ77_03680.
(2R)-3-Sulfolactate <=> 3-Sulfopyruvate. (2R)-3-Sulfolactate + NAD+ <=> 3-Sulfopyruvate + NADH + H+ (R07136, EC 1.1.1.37). Catalysed by malate dehydrogenase: ADJ77_04960.
L-Aspartate <=> 4-Phospho-L-aspartate. ATP + L-Aspartate <=> ADP + 4-Phospho-L-aspartate (R00480, EC 2.7.2.4). Catalysed by aspartate kinase: ADJ77_12890; bifunctional aspartokinase / homoserine dehydrogenase 1: ADJ77_08630.
4-Phospho-L-aspartate <=> L-Aspartate 4-semialdehyde. L-Aspartate 4-semialdehyde + Orthophosphate + NADP+ <=> 4-Phospho-L-aspartate + NADPH + H+ (R02291, EC 1.2.1.11). Catalysed by aspartate-semialdehyde dehydrogenase: ADJ77_00485.
D-Fructose 6-phosphate <=> D-Fructose 1,6-bisphosphate. ATP + D-Fructose 6-phosphate <=> ADP + D-Fructose 1,6-bisphosphate (R00756, EC 2.7.1.11). Catalysed by 6-phosphofructokinase 1: ADJ77_11135.
Oxaloacetate <=> Phosphoenolpyruvate. ATP + Oxaloacetate <=> ADP + Phosphoenolpyruvate + CO2 (R00341, EC 4.1.1.49). Catalysed by phosphoenolpyruvate carboxykinase (ATP): ADJ77_06815.
Nitrite <=> Ammonia. Ammonia + 2 H2O + 6 Ferricytochrome c <=> Nitrite + 6 Ferrocytochrome c + 6 H+ (R05712, EC 1.7.2.2). Catalysed by nitrite reductase (cytochrome c-552): nrfA (ADJ77_02685); cytochrome c nitrite reductase small subunit: ADJ77_02680.
Glycolate <=> Glyoxylate. Glycolate + NAD+ <=> Glyoxylate + NADH + H+ (R00717, EC 1.1.1.29). Catalysed by glycerate dehydrogenase: ADJ77_11945.
Pyruvate <=> Phosphoenolpyruvate. ATP + Pyruvate <=> ADP + Phosphoenolpyruvate (R00200, EC 2.7.1.40). Catalysed by pyruvate kinase: ADJ77_07845.
Pyruvate <=> Acetyl-CoA. Pyruvate + CoA + NAD+ <=> Acetyl-CoA + CO2 + NADH + H+ (R00209, EC 1.2.1.104). Catalysed by dihydrolipoyl dehydrogenase: ADJ77_08390.
Pyruvate <=> Acetyl-CoA. Acetyl-CoA + Formate <=> CoA + Pyruvate (R00212, EC 2.3.1.54). Catalysed by formate C-acetyltransferase: ADJ77_13040.
L-Glutamate <=> L-Glutamine. 2 L-Glutamate + NADP+ <=> L-Glutamine + 2-Oxoglutarate + NADPH + H+ (R00114, EC 1.4.1.13). Catalysed by glutamate synthase (NADPH) small chain: ADJ77_08115.
2-Oxoglutarate <=> Succinyl-CoA. 2-Oxoglutarate + CoA + NAD+ <=> Succinyl-CoA + CO2 + NADH + H+ (R08549, EC 1.2.1.105). Catalysed by dihydrolipoyl dehydrogenase: ADJ77_08390.
L-Glutamate <=> L-Glutamyl-tRNA(Glu). tRNA(Glu) + L-Glutamate + ATP <=> L-Glutamyl-tRNA(Glu) + Diphosphate + AMP (R05578, EC 6.1.1.17). Catalysed by glutamyl-tRNA synthetase: ADJ77_05000.
Hydroxymethylbilane <=> Uroporphyrinogen III. Hydroxymethylbilane <=> Uroporphyrinogen III + H2O (R03165, EC 4.2.1.75). Catalysed by uroporphyrinogen-III synthase: ADJ77_07225.
3-Phospho-D-glycerate <=> 3-Phosphonooxypyruvate. 3-Phospho-D-glycerate + NAD+ <=> 3-Phosphonooxypyruvate + NADH + H+ (R01513, EC 1.1.1.95). Catalysed by D-3-phosphoglycerate dehydrogenase / 2-oxoglutarate reductase: ADJ77_10140.
D-Fructose 6-phosphate <=> D-Fructose 1,6-bisphosphate. Diphosphate + D-Fructose 6-phosphate <=> Orthophosphate + D-Fructose 1,6-bisphosphate (R00764, EC 2.7.1.90). Catalysed by diphosphate-dependent phosphofructokinase: ADJ77_09255.
D-Ribose 5-phosphate <=> 5-Phospho-alpha-D-ribose 1-diphosphate. ATP + D-Ribose 5-phosphate <=> AMP + 5-Phospho-alpha-D-ribose 1-diphosphate (R01049, EC 2.7.6.1). Catalysed by ribose-phosphate pyrophosphokinase: ADJ77_09625.
Glutaconyl-1-CoA <=> Crotonoyl-CoA. Glutaconyl-1-CoA <=> Crotonoyl-CoA + CO2 (R03028, EC 1.3.8.6, 7.2.4.5). Catalysed by glutaconyl-CoA/methylmalonyl-CoA decarboxylase subunit gamma: ADJ77_08575.
L-Serine <=> O-Acetyl-L-serine. L-Serine + Acetyl-CoA <=> O-Acetyl-L-serine + CoA (R00586, EC 2.3.1.30). Catalysed by serine O-acetyltransferase: ADJ77_05240, ADJ77_09940.
Hydrogen sulfide + O-Acetyl-L-serine <=> Acetate + L-Cysteine. O-Acetyl-L-serine + Hydrogen sulfide <=> L-Cysteine + Acetate (R00897, EC 2.5.1.47). Catalysed by cysteine synthase: ADJ77_00715.
L-Serine <=> 5,10-Methylenetetrahydromethanopterin. L-Serine + 5,6,7,8-Tetrahydromethanopterin <=> 5,10-Methylenetetrahydromethanopterin + Glycine + H2O (R09099, EC 2.1.2.1). Catalysed by glycine hydroxymethyltransferase: glyA.
2-Phospho-D-glycerate <=> 3-Phospho-D-glycerate (R01518, EC 5.4.2.12). Catalysed by 2,3-bisphosphoglycerate-independent phosphoglycerate mutase: ADJ77_05420.
alpha-D-Glucose 6-phosphate <=> beta-D-Fructose 6-phosphate (R02740, EC 5.3.1.9). Catalysed by glucose-6-phosphate isomerase: ADJ77_01250.
L-Aspartate 4-semialdehyde <=> (2S,4S)-4-Hydroxy-2,3,4,5-tetrahydrodipicolinate. L-Aspartate 4-semialdehyde + Pyruvate <=> (2S,4S)-4-Hydroxy-2,3,4,5-tetrahydrodipicolinate + H2O (R10147, EC 4.3.3.7). Catalysed by 4-hydroxy-tetrahydrodipicolinate synthase: ADJ77_09005.
Ammonia <=> L-Glutamine. ATP + L-Glutamate + Ammonia <=> ADP + Orthophosphate + L-Glutamine (R00253, EC 6.3.1.2). Catalysed by glutamine synthetase: ADJ77_01970, ADJ77_05285.
3'-Phosphoadenylyl sulfate <=> Adenylyl sulfate. 3'-Phosphoadenylyl sulfate + H2O <=> Adenylyl sulfate + Orthophosphate (R00508, EC 3.1.3.7). Catalysed by bifunctional oligoribonuclease and PAP phosphatase NrnA: ADJ77_02345.
UDP-glucose <=> UDP-glucuronate. UDP-glucose + H2O + 2 NAD+ <=> UDP-glucuronate + 2 NADH + 2 H+ (R00286, EC 1.1.1.22). Catalysed by UDPglucose 6-dehydrogenase: ADJ77_01960.
O-Phospho-L-serine <=> L-Serine. O-Phospho-L-serine + H2O <=> L-Serine + Orthophosphate (R00582, EC 3.1.3.3). Catalysed by phosphoserine phosphatase: ADJ77_03430.
(R)-Lactate <=> Pyruvate. (R)-Lactate + NAD+ <=> Pyruvate + NADH + H+ (R00704, EC 1.1.1.28). Catalysed by D-lactate dehydrogenase: ADJ77_03410.
D-Fructose 1-phosphate <=> Glycerone phosphate. D-Fructose 1-phosphate <=> Glycerone phosphate + D-Glyceraldehyde (R02568, EC 4.1.2.13). Catalysed by fructose-bisphosphate aldolase, class II: ADJ77_04515.
D-Glucose 1-phosphate <=> alpha-D-Glucose. D-Glucose 1-phosphate + H2O <=> alpha-D-Glucose + Orthophosphate (R00947, EC 3.1.3.10). Catalysed by glucose-1-phosphatase: ADJ77_08225.
alpha-D-Glucose <=> beta-D-Glucose (R01602, EC 5.1.3.3). Catalysed by aldose 1-epimerase: ADJ77_03730, ADJ77_07875.
beta-D-Glucose <=> beta-D-Glucose 6-phosphate. ATP + beta-D-Glucose <=> ADP + beta-D-Glucose 6-phosphate (R01600, EC 2.7.1.2). Catalysed by glucokinase: ADJ77_02720.
alpha-D-Glucose <=> alpha-D-Glucose 6-phosphate. ATP + alpha-D-Glucose <=> ADP + alpha-D-Glucose 6-phosphate (R01786, EC 2.7.1.2). Catalysed by glucokinase: ADJ77_02720.
D-Glucose 1-phosphate <=> alpha-D-Glucose 6-phosphate (R00959, EC 5.4.2.2). Catalysed by phosphoglucomutase: ADJ77_09895.
L-Homoserine <=> L-Aspartate 4-semialdehyde. L-Homoserine + NAD+ <=> L-Aspartate 4-semialdehyde + NADH + H+ (R01773, EC 1.1.1.3). Catalysed by bifunctional aspartokinase / homoserine dehydrogenase 1: ADJ77_08630.
L-Homoserine <=> L-Aspartate 4-semialdehyde. L-Homoserine + NADP+ <=> L-Aspartate 4-semialdehyde + NADPH + H+ (R01775, EC 1.1.1.3). Catalysed by bifunctional aspartokinase / homoserine dehydrogenase 1: ADJ77_08630.
L-Homoserine <=> O-Succinyl-L-homoserine. Succinyl-CoA + L-Homoserine <=> CoA + O-Succinyl-L-homoserine (R01777, EC 2.3.1.46). Catalysed by homoserine O-succinyltransferase/O-acetyltransferase: ADJ77_07565.
meso-2,6-Diaminoheptanedioate <=> L-Lysine. meso-2,6-Diaminoheptanedioate <=> L-Lysine + CO2 (R00451, EC 4.1.1.20). Catalysed by diaminopimelate decarboxylase: ADJ77_12895.
D-Allose 6-phosphate <=> D-Allulose 6-phosphate (R09030, EC 5.3.1.6). Catalysed by ribose 5-phosphate isomerase B: ADJ77_07850.
O-Phospho-L-serine <=> 3-Phosphonooxypyruvate. O-Phospho-L-serine + 2-Oxoglutarate <=> 3-Phosphonooxypyruvate + L-Glutamate (R04173, EC 2.6.1.52). Catalysed by phosphoserine aminotransferase: ADJ77_10145.
2,3,4,5-Tetrahydrodipicolinate <=> (2S,4S)-4-Hydroxy-2,3,4,5-tetrahydrodipicolinate. 2,3,4,5-Tetrahydrodipicolinate + NAD+ + H2O <=> (2S,4S)-4-Hydroxy-2,3,4,5-tetrahydrodipicolinate + NADH + H+ (R04198, EC 1.17.1.8). Catalysed by 4-hydroxy-tetrahydrodipicolinate reductase: ADJ77_06020.
2,3,4,5-Tetrahydrodipicolinate <=> (2S,4S)-4-Hydroxy-2,3,4,5-tetrahydrodipicolinate. 2,3,4,5-Tetrahydrodipicolinate + NADP+ + H2O <=> (2S,4S)-4-Hydroxy-2,3,4,5-tetrahydrodipicolinate + NADPH + H+ (R04199, EC 1.17.1.8). Catalysed by 4-hydroxy-tetrahydrodipicolinate reductase: ADJ77_06020.
scyllo-Inositol <=> 2,4,6/3,5-Pentahydroxycyclohexanone. scyllo-Inositol + NADP+ <=> 2,4,6/3,5-Pentahydroxycyclohexanone + NADPH + H+ (R09954, EC 1.1.1.-). Catalysed by scyllo-inositol 2-dehydrogenase (NADP+): ADJ77_06645.

This pathway is Microbial metabolism in diverse environments - Prevotella fusca.
KEGG pathway pfus01120
Class: Pathway map

Modules complete in this genome
Phosphate acetyltransferase-acetate kinase pathway, acetyl-CoA => acetate (M00579)
CAM (Crassulacean acid metabolism), light (M00169)
